One subsystem of Male whole body metabolic reconstruction, Harvey. (Digital-Metabolic-Twin-Centre/gpuGEM), a genome-scale metabolic model of Homo sapiens: 47122 reactions and 439 genes (part 6 of 230).
The model file names no subsystems; reactions are grouped by the subsystem or pathway that their identifiers have in BiGG, VMH, KEGG or MetaCyc, so a group may be only a fragment of its pathway.

reaction | equation | compartment | EC | gene rule | PMID
Pancreas_ACACt2m | Pancreas_h [cytosol] + Pancreas_acac [cytosol] ⇌ Pancreas_h [mitochondrion] + Pancreas_acac [mitochondrion] | several | - | SLC16A1 | -
Pancreas_ARGtm | Pancreas_h [mitochondrion] + Pancreas_arg_L [cytosol] ⇌ Pancreas_h [cytosol] + Pancreas_arg_L [mitochondrion] | several | - | SLC25A2 or SLC25A15 | -
Pancreas_ACNAMlt | Pancreas_h [cytosol] + Pancreas_acnam [cytosol] ⇌ Pancreas_h [compartment l] + Pancreas_acnam [compartment l] | several | - | SLC17A5 | -
Pancreas_GLCURtly | Pancreas_h [cytosol] + Pancreas_glcur [cytosol] ⇌ Pancreas_h [compartment l] + Pancreas_glcur [compartment l] | several | - | SLC17A5 | -
Pancreas_IDOURtly | Pancreas_h [cytosol] + Pancreas_idour [cytosol] ⇌ Pancreas_h [compartment l] + Pancreas_idour [compartment l] | several | - | SLC17A5 | -
Pancreas_ALAtN1 | Pancreas_h [cytosol] + 2 Pancreas_na1 [extracellular space] + Pancreas_ala_L [extracellular space] ⇌ Pancreas_h [extracellular space] + 2 Pancreas_na1 [cytosol] + Pancreas_ala_L [cytosol] | several | - | SLC38A5 or SLC38A3 | -
Pancreas_ALAGLNexR | Pancreas_ala_L [extracellular space] + Pancreas_gln_L [cytosol] ⇌ Pancreas_ala_L [cytosol] + Pancreas_gln_L [extracellular space] | several | - | SLC3A2 and SLC7A10 | -
Pancreas_ALAGLYexR | Pancreas_ala_L [extracellular space] + Pancreas_gly [cytosol] ⇌ Pancreas_ala_L [cytosol] + Pancreas_gly [extracellular space] | several | - | SLC7A10 and SLC3A2 | -
Pancreas_CYSALANaEx | Pancreas_na1 [extracellular space] + Pancreas_ala_L [cytosol] + Pancreas_cys_L [extracellular space] → Pancreas_na1 [cytosol] + Pancreas_ala_L [extracellular space] + Pancreas_cys_L [cytosol] | several | - | SLC1A4 or SLC1A5 | -
Pancreas_ALACYSNaEx | Pancreas_na1 [extracellular space] + Pancreas_ala_L [extracellular space] + Pancreas_cys_L [cytosol] → Pancreas_na1 [cytosol] + Pancreas_ala_L [cytosol] + Pancreas_cys_L [extracellular space] | several | - | SLC1A4 or SLC1A5 | -
Pancreas_SERALANaEx | Pancreas_na1 [extracellular space] + Pancreas_ala_L [cytosol] + Pancreas_ser_L [extracellular space] → Pancreas_na1 [cytosol] + Pancreas_ala_L [extracellular space] + Pancreas_ser_L [cytosol] | several | - | SLC1A4 or SLC1A5 | -
Pancreas_ALASERNaEx | Pancreas_na1 [extracellular space] + Pancreas_ala_L [extracellular space] + Pancreas_ser_L [cytosol] → Pancreas_na1 [cytosol] + Pancreas_ala_L [cytosol] + Pancreas_ser_L [extracellular space] | several | - | SLC1A4 or SLC1A5 | -
Pancreas_THRALANaEx | Pancreas_na1 [extracellular space] + Pancreas_ala_L [cytosol] + Pancreas_thr_L [extracellular space] → Pancreas_na1 [cytosol] + Pancreas_ala_L [extracellular space] + Pancreas_thr_L [cytosol] | several | - | SLC1A4 or SLC1A5 | -
Pancreas_ALAt4 | Pancreas_na1 [extracellular space] + Pancreas_ala_L [extracellular space] → Pancreas_na1 [cytosol] + Pancreas_ala_L [cytosol] | several | - | SLC38A2 or SLC7A2 or SLC6A14 or SLC7A1 or SLC38A1 or SLC38A4 or SLC7A3 or (SLC6A19 and CLTRN) or (SLC6A19 and ACE2) | -
Pancreas_ALAPAT4te | Pancreas_ala_L [extracellular space] ⇌ Pancreas_ala_L [cytosol] | several | - | SLC36A4 | -
Pancreas_ALAGLNexR[luP] | Pancreas_gln_L [cytosol] + Pancreas_ala_L [luP] ⇌ Pancreas_ala_L [cytosol] + Pancreas_gln_L [luP] | several | - | SLC3A2 and SLC7A10 | -
Pancreas_GTMLTe[luP] | Pancreas_ala_L [cytosol] + Pancreas_gthrd [cytosol] → Pancreas_cgly [luP] + Pancreas_gluala [luP] | several | - | GGT3P or GGT1 or GGT1 or GGT1 | -
Pancreas_EX_cgly[luP]_[lu] | Pancreas_cgly [luP] → cgly [lu] | several | - | - | -
SI_EX_cgly[lu]_[luSI] | cgly [lu] → cgly [luSI] | several | - | - | -
SI_EX_cgly[luSI]_[luLI] | cgly [luSI] → cgly [luLI] | several | - | - | -
Colon_EX_cgly[luC]_[luLI] | cgly [luLI] → Colon_cgly [luC] | several | - | - | -
LI_EX_cgly[luLI]_[fe] | cgly [luLI] → cgly [fe] | several | - | - | -
Pancreas_GGLUCT[luP] | Pancreas_gluala [luP] → Pancreas_ala_L [cytosol] + Pancreas_5oxpro [cytosol] | several | - | GGCT | -
Pancreas_5OXPROt | 2 Pancreas_na1 [extracellular space] + Pancreas_5oxpro [extracellular space] ⇌ 2 Pancreas_na1 [cytosol] + Pancreas_5oxpro [cytosol] | several | - | - | -
Pancreas_5OXPROt[luP] | 2 Pancreas_na1 [luP] + Pancreas_5oxpro [luP] ⇌ 2 Pancreas_na1 [cytosol] + Pancreas_5oxpro [cytosol] | several | - | - | -
Pancreas_ABUTt4_2_r | 2 Pancreas_na1 [extracellular space] + Pancreas_4abut [extracellular space] ⇌ 2 Pancreas_na1 [cytosol] + Pancreas_4abut [cytosol] | several | - | SLC6A1 or SLC6A11 or SLC6A13 or SLC6A12 | -
Pancreas_GABAVESSEC[luP] | Pancreas_h2o [cytosol] + Pancreas_atp [cytosol] + Pancreas_4abut [cytosol] → Pancreas_h [cytosol] + Pancreas_adp [cytosol] + Pancreas_pi [cytosol] + Pancreas_4abut [luP] | several | - | SLC32A1 | -
Pancreas_EX_4abut[luP]_[lu] | Pancreas_4abut [luP] → 4abut [lu] | several | - | - | -
SI_EX_4abut[lu]_[luSI] | 4abut [lu] → 4abut [luSI] | several | - | - | -
SI_EX_4abut[luSI]_[luLI] | 4abut [luSI] → 4abut [luLI] | several | - | - | -
Colon_EX_4abut[luC]_[luLI] | 4abut [luLI] → Colon_4abut [luC] | several | - | - | -
Colon_ABUTt2r[luC] | Colon_h [luC] + Colon_4abut [luC] ⇌ Colon_h [cytosol] + Colon_4abut [cytosol] | several | - | SLC36A1 | -
Colon_4ABUTtm | Colon_4abut [cytosol] ⇌ Colon_4abut [mitochondrion] | several | - | - | -
Colon_ABUTt4_2_r[luC] | 2 Colon_na1 [luC] + Colon_4abut [luC] ⇌ 2 Colon_na1 [cytosol] + Colon_4abut [cytosol] | several | - | SLC6A1 or SLC6A11 or SLC6A13 or SLC6A12 | -
Colon_ABUTt4_2_r[bpC] | 2 Colon_na1 [bpC] + Colon_4abut [bpC] ⇌ 2 Colon_na1 [cytosol] + Colon_4abut [cytosol] | several | - | SLC6A1 or SLC6A11 or SLC6A13 or SLC6A12 | -
Colon_2HCO3_NAt | 2 Colon_hco3 [extracellular space] + Colon_na1 [extracellular space] ⇌ 2 Colon_hco3 [cytosol] + Colon_na1 [cytosol] | several | - | SLC4A5 or SLC4A4 or SLC4A5 or SLC4A5 or SLC4A5 | -
Colon_CLHCO3tex2 | Colon_hco3 [cytosol] + 2 Colon_cl [extracellular space] → Colon_hco3 [extracellular space] + 2 Colon_cl [cytosol] | several | - | SLC26A6 or SLC26A6 or SLC26A6 | -
Colon_GLYt7_211_r | 2 Colon_na1 [extracellular space] + Colon_gly [extracellular space] + Colon_cl [extracellular space] ⇌ 2 Colon_na1 [cytosol] + Colon_gly [cytosol] + Colon_cl [cytosol] | several | - | SLC6A9 or SLC6A9 | -
Colon_HCO3_CLt | Colon_hco3 [extracellular space] + Colon_cl [cytosol] ⇌ Colon_hco3 [cytosol] + Colon_cl [extracellular space] | several | - | SLC4A2 or SLC4A9 or SLC4A1 or SLC4A3 or SLC4A3 | -
Colon_CLI2tex | Colon_cl [extracellular space] + 2 Colon_i [cytosol] → Colon_cl [cytosol] + 2 Colon_i [extracellular space] | several | - | SLC26A4 | -
Colon_KCC2t | Colon_nh4 [extracellular space] + Colon_cl [extracellular space] ⇌ Colon_nh4 [cytosol] + Colon_cl [cytosol] | several | - | SLC12A4 or SLC12A7 or SLC12A6 | -
Colon_KCCt | Colon_k [extracellular space] + Colon_cl [extracellular space] ⇌ Colon_k [cytosol] + Colon_cl [cytosol] | several | - | SLC12A7 or SLC12A5 or SLC12A6 or SLC12A4 | -
Colon_NAHCO3_HCLt | Colon_h [cytosol] + Colon_hco3 [extracellular space] + Colon_na1 [extracellular space] + Colon_cl [cytosol] ⇌ Colon_h [extracellular space] + Colon_hco3 [cytosol] + Colon_na1 [cytosol] + Colon_cl [extracellular space] | several | - | SLC4A8 or SLC4A10 | -
Colon_CLOHtex2 | Colon_h2o [cytosol] + 2 Colon_cl [extracellular space] → Colon_h2o [extracellular space] + 2 Colon_cl [cytosol] | several | - | SLC26A6 or SLC26A6 or SLC26A6 | -
Colon_NKCC2t | Colon_na1 [extracellular space] + Colon_nh4 [extracellular space] + 2 Colon_cl [extracellular space] ⇌ Colon_nh4 [cytosol] + Colon_na1 [cytosol] + 2 Colon_cl [cytosol] | several | - | SLC12A1 or SLC12A2 | -
Colon_NKCCt | Colon_na1 [extracellular space] + Colon_k [extracellular space] + 2 Colon_cl [extracellular space] ⇌ Colon_na1 [cytosol] + Colon_k [cytosol] + 2 Colon_cl [cytosol] | several | - | SLC12A1 or SLC12A2 | -
Colon_SO4CLtex2 | Colon_cl [cytosol] + 2 Colon_so4 [extracellular space] → Colon_cl [extracellular space] + 2 Colon_so4 [cytosol] | several | - | SLC26A6 or SLC26A6 or SLC26A6 | -
Colon_CLOXAtex2 | 2 Colon_cl [extracellular space] + Colon_oxa [cytosol] → 2 Colon_cl [cytosol] + Colon_oxa [extracellular space] | several | - | SLC26A6 or SLC26A6 or SLC26A6 | -
Colon_CLCFTRte | Colon_cl [cytosol] ⇌ Colon_cl [extracellular space] | several | - | CFTR | -
Colon_4OHPROIMINOtc | 2 Colon_na1 [extracellular space] + Colon_cl [extracellular space] + Colon_4hpro_LT [extracellular space] → 2 Colon_na1 [cytosol] + Colon_cl [cytosol] + Colon_4hpro_LT [cytosol] | several | - | SLC6A20 and CLTRN | -
Colon_4HPROLTASCT1 | Colon_na1 [extracellular space] + Colon_ala_L [extracellular space] + Colon_4hpro_LT [cytosol] → Colon_na1 [cytosol] + Colon_ala_L [cytosol] + Colon_4hpro_LT [extracellular space] | several | - | SLC1A4 | -
Colon_4HPRO_LTte | Colon_4hpro_LT [extracellular space] ⇌ Colon_4hpro_LT [mitochondrion] | several | - | - | -
Colon_4HPRO_LTte[luC] | Colon_4hpro_LT [luC] ⇌ Colon_4hpro_LT [mitochondrion] | several | - | - | -
Colon_CYSALANaEx[bpC] | Colon_ala_L [cytosol] + Colon_na1 [bpC] + Colon_cys_L [bpC] → Colon_na1 [cytosol] + Colon_cys_L [cytosol] + Colon_ala_L [bpC] | several | - | SLC1A4 or SLC1A5 | -
Colon_ALAASNNaEx[bpC] | Colon_asn_L [cytosol] + Colon_na1 [bpC] + Colon_ala_L [bpC] → Colon_na1 [cytosol] + Colon_ala_L [cytosol] + Colon_asn_L [bpC] | several | - | SLC1A5 | -
Colon_GLNALANaEx[bpC] | Colon_ala_L [cytosol] + Colon_na1 [bpC] + Colon_gln_L [bpC] → Colon_na1 [cytosol] + Colon_gln_L [cytosol] + Colon_ala_L [bpC] | several | - | SLC1A5 | -
Colon_ALACYSNaEx[bpC] | Colon_cys_L [cytosol] + Colon_na1 [bpC] + Colon_ala_L [bpC] → Colon_na1 [cytosol] + Colon_ala_L [cytosol] + Colon_cys_L [bpC] | several | - | SLC1A4 or SLC1A5 | -
Colon_SERALANaEx[bpC] | Colon_ala_L [cytosol] + Colon_na1 [bpC] + Colon_ser_L [bpC] → Colon_na1 [cytosol] + Colon_ser_L [cytosol] + Colon_ala_L [bpC] | several | - | SLC1A4 or SLC1A5 | -
Colon_ALAGLNNaEx[bpC] | Colon_gln_L [cytosol] + Colon_na1 [bpC] + Colon_ala_L [bpC] → Colon_na1 [cytosol] + Colon_ala_L [cytosol] + Colon_gln_L [bpC] | several | - | SLC1A5 | -
Colon_THRALANaEx[bpC] | Colon_ala_L [cytosol] + Colon_na1 [bpC] + Colon_thr_L [bpC] → Colon_na1 [cytosol] + Colon_thr_L [cytosol] + Colon_ala_L [bpC] | several | - | SLC1A4 or SLC1A5 | -
Colon_ALASERNaEx[bpC] | Colon_ser_L [cytosol] + Colon_na1 [bpC] + Colon_ala_L [bpC] → Colon_na1 [cytosol] + Colon_ala_L [cytosol] + Colon_ser_L [bpC] | several | - | SLC1A4 or SLC1A5 | -
Colon_ORNALArBATtc[bpC] | Colon_ala_L [cytosol] + Colon_orn [bpC] → Colon_orn [cytosol] + Colon_ala_L [bpC] | several | - | SLC7A9 and SLC3A1 | -
Colon_ALAt4[bpC] | Colon_na1 [bpC] + Colon_ala_L [bpC] → Colon_na1 [cytosol] + Colon_ala_L [cytosol] | several | - | SLC38A2 or SLC7A2 or SLC6A14 or SLC7A1 or SLC38A1 or SLC38A4 or SLC7A3 or (SLC6A19 and CLTRN) or (SLC6A19 and ACE2) | -
Colon_ALAPAT4te | Colon_ala_L [extracellular space] ⇌ Colon_ala_L [cytosol] | several | - | SLC36A4 | -
Colon_ASNtN1 | Colon_h [cytosol] + 2 Colon_na1 [extracellular space] + Colon_asn_L [extracellular space] ⇌ Colon_h [extracellular space] + 2 Colon_na1 [cytosol] + Colon_asn_L [cytosol] | several | - | SLC38A5 or SLC38A3 | -
Colon_ASNtm | Colon_asn_L [cytosol] → Colon_asn_L [mitochondrion] | several | - | - | -
Colon_CYSASNNaEx | Colon_na1 [extracellular space] + Colon_asn_L [cytosol] + Colon_cys_L [extracellular space] → Colon_na1 [cytosol] + Colon_asn_L [extracellular space] + Colon_cys_L [cytosol] | several | - | SLC1A5 | -
Colon_ASNCYSNaEx | Colon_na1 [extracellular space] + Colon_asn_L [extracellular space] + Colon_cys_L [cytosol] → Colon_na1 [cytosol] + Colon_asn_L [cytosol] + Colon_cys_L [extracellular space] | several | - | SLC1A5 | -
Colon_GLNASNNaEx | Colon_na1 [extracellular space] + Colon_asn_L [cytosol] + Colon_gln_L [extracellular space] → Colon_na1 [cytosol] + Colon_asn_L [extracellular space] + Colon_gln_L [cytosol] | several | - | SLC1A5 | -
Colon_ASNGLNNaEx | Colon_na1 [extracellular space] + Colon_asn_L [extracellular space] + Colon_gln_L [cytosol] → Colon_na1 [cytosol] + Colon_asn_L [cytosol] + Colon_gln_L [extracellular space] | several | - | SLC1A5 | -
Colon_SERASNNaEx | Colon_na1 [extracellular space] + Colon_asn_L [cytosol] + Colon_ser_L [extracellular space] → Colon_na1 [cytosol] + Colon_asn_L [extracellular space] + Colon_ser_L [cytosol] | several | - | SLC1A5 | -
Colon_ASNSERNaEx | Colon_na1 [extracellular space] + Colon_asn_L [extracellular space] + Colon_ser_L [cytosol] → Colon_na1 [cytosol] + Colon_asn_L [cytosol] + Colon_ser_L [extracellular space] | several | - | SLC1A5 | -
Colon_THRASNNaEx | Colon_na1 [extracellular space] + Colon_asn_L [cytosol] + Colon_thr_L [extracellular space] → Colon_na1 [cytosol] + Colon_asn_L [extracellular space] + Colon_thr_L [cytosol] | several | - | SLC1A5 | -
Colon_ASNt4 | Colon_na1 [extracellular space] + Colon_asn_L [extracellular space] → Colon_na1 [cytosol] + Colon_asn_L [cytosol] | several | - | SLC38A1 or SLC6A14 or SLC38A2 or SLC38A4 or (SLC6A19 and CLTRN) or (SLC6A19 and ACE2) | -
Colon_r1613 | Colon_asn_L [cytosol] + Colon_trp_L [extracellular space] ⇌ Colon_asn_L [extracellular space] + Colon_trp_L [cytosol] | several | - | SLC7A5 | -
Colon_ASNTHRNaEx | Colon_na1 [extracellular space] + Colon_asn_L [extracellular space] + Colon_thr_L [cytosol] → Colon_na1 [cytosol] + Colon_asn_L [cytosol] + Colon_thr_L [extracellular space] | several | - | SLC1A5 | -
Colon_r2532 | Colon_asn_L [extracellular space] ⇌ Colon_asn_L [cytosol] | several | - | SLC43A1 | -
Colon_r2532[luC] | Colon_asn_L [luC] ⇌ Colon_asn_L [cytosol] | several | - | SLC43A1 | -
Colon_ASNtN1[bpC] | Colon_h [cytosol] + 2 Colon_na1 [bpC] + Colon_asn_L [bpC] ⇌ 2 Colon_na1 [cytosol] + Colon_asn_L [cytosol] + Colon_h [bpC] | several | - | SLC38A5 or SLC38A3 | -
Colon_CYSASNNaEx[bpC] | Colon_asn_L [cytosol] + Colon_na1 [bpC] + Colon_cys_L [bpC] → Colon_na1 [cytosol] + Colon_cys_L [cytosol] + Colon_asn_L [bpC] | several | - | SLC1A5 | -
Colon_ASNCYSNaEx[bpC] | Colon_cys_L [cytosol] + Colon_na1 [bpC] + Colon_asn_L [bpC] → Colon_na1 [cytosol] + Colon_asn_L [cytosol] + Colon_cys_L [bpC] | several | - | SLC1A5 | -
Colon_GLNASNNaEx[bpC] | Colon_asn_L [cytosol] + Colon_na1 [bpC] + Colon_gln_L [bpC] → Colon_na1 [cytosol] + Colon_gln_L [cytosol] + Colon_asn_L [bpC] | several | - | SLC1A5 | -
Colon_ASNGLNNaEx[bpC] | Colon_gln_L [cytosol] + Colon_na1 [bpC] + Colon_asn_L [bpC] → Colon_na1 [cytosol] + Colon_asn_L [cytosol] + Colon_gln_L [bpC] | several | - | SLC1A5 | -
Colon_SERASNNaEx[bpC] | Colon_asn_L [cytosol] + Colon_na1 [bpC] + Colon_ser_L [bpC] → Colon_na1 [cytosol] + Colon_ser_L [cytosol] + Colon_asn_L [bpC] | several | - | SLC1A5 | -
Colon_ASNSERNaEx[bpC] | Colon_ser_L [cytosol] + Colon_na1 [bpC] + Colon_asn_L [bpC] → Colon_na1 [cytosol] + Colon_asn_L [cytosol] + Colon_ser_L [bpC] | several | - | SLC1A5 | -
Colon_THRASNNaEx[bpC] | Colon_asn_L [cytosol] + Colon_na1 [bpC] + Colon_thr_L [bpC] → Colon_na1 [cytosol] + Colon_thr_L [cytosol] + Colon_asn_L [bpC] | several | - | SLC1A5 | -
Colon_ASNt4[bpC] | Colon_na1 [bpC] + Colon_asn_L [bpC] → Colon_na1 [cytosol] + Colon_asn_L [cytosol] | several | - | SLC38A1 or SLC6A14 or SLC38A2 or SLC38A4 or (SLC6A19 and CLTRN) or (SLC6A19 and ACE2) | -
Colon_r1613[bpC] | Colon_asn_L [cytosol] + Colon_trp_L [bpC] ⇌ Colon_trp_L [cytosol] + Colon_asn_L [bpC] | several | - | SLC7A5 | -
Colon_ASNTHRNaEx[bpC] | Colon_thr_L [cytosol] + Colon_na1 [bpC] + Colon_asn_L [bpC] → Colon_na1 [cytosol] + Colon_asn_L [cytosol] + Colon_thr_L [bpC] | several | - | SLC1A5 | -
Colon_r2532[bpC] | Colon_asn_L [bpC] ⇌ Colon_asn_L [cytosol] | several | - | SLC43A1 | -
Colon_CITt4_2 | 2 Colon_na1 [extracellular space] + Colon_cit [extracellular space] ⇌ 2 Colon_na1 [cytosol] + Colon_cit [cytosol] | several | - | SLC13A2 | -
Colon_CITtam | Colon_cit [cytosol] + Colon_mal_L [mitochondrion] ⇌ Colon_cit [mitochondrion] + Colon_mal_L [cytosol] | several | - | SLC25A1 | -
Colon_CITtbm | Colon_cit [cytosol] + Colon_pep [mitochondrion] ⇌ Colon_pep [cytosol] + Colon_cit [mitochondrion] | several | - | SLC25A1 | -
Colon_r0915 | Colon_cit [cytosol] + Colon_succ [mitochondrion] ⇌ Colon_cit [mitochondrion] + Colon_succ [cytosol] | several | - | SLC25A1 | -
Colon_r0917 | Colon_cit [cytosol] + Colon_icit [mitochondrion] ⇌ Colon_cit [mitochondrion] + Colon_icit [cytosol] | several | - | SLC25A1 | -
Colon_r2371 | Colon_cit [mitochondrion] + Colon_HC00342 [cytosol] ⇌ Colon_cit [cytosol] + Colon_HC00342 [mitochondrion] | several | - | SLC25A1 | -
Colon_r2372 | Colon_icit [mitochondrion] + Colon_HC00342 [cytosol] ⇌ Colon_icit [cytosol] + Colon_HC00342 [mitochondrion] | several | - | SLC25A1 | -
Colon_r2377 | Colon_akg [cytosol] + Colon_HC00342 [mitochondrion] ⇌ Colon_akg [mitochondrion] + Colon_HC00342 [cytosol] | several | - | SLC25A1 | -
Colon_r2378 | Colon_succ [cytosol] + Colon_HC00342 [mitochondrion] ⇌ Colon_succ [mitochondrion] + Colon_HC00342 [cytosol] | several | - | SLC25A1 | -
Colon_r2379 | Colon_mal_L [cytosol] + Colon_HC00342 [mitochondrion] ⇌ Colon_mal_L [mitochondrion] + Colon_HC00342 [cytosol] | several | - | SLC25A1 | -
Colon_r2380 | Colon_oxa [cytosol] + Colon_HC00342 [mitochondrion] ⇌ Colon_HC00342 [cytosol] + Colon_oxa [mitochondrion] | several | - | SLC25A1 | -
Colon_r2389 | Colon_h [cytosol] + Colon_akg [mitochondrion] + Colon_HC00342 [cytosol] → Colon_h [mitochondrion] + Colon_akg [cytosol] + Colon_HC00342 [mitochondrion] | several | - | SLC25A1 | -
Colon_r2394 | Colon_pep [cytosol] + Colon_HC00342 [mitochondrion] → Colon_pep [mitochondrion] + Colon_HC00342 [cytosol] | several | - | SLC25A1 | -
Colon_r2390 | Colon_h [cytosol] + Colon_succ [mitochondrion] + Colon_HC00342 [cytosol] → Colon_h [mitochondrion] + Colon_succ [cytosol] + Colon_HC00342 [mitochondrion] | several | - | SLC25A1 | -
Colon_ORNt3m | Colon_h [cytosol] + Colon_orn [mitochondrion] ⇌ Colon_h [mitochondrion] + Colon_orn [cytosol] | several | - | SLC25A2 or SLC25A15 | -
Colon_ORNt4m | Colon_h [cytosol] + Colon_orn [mitochondrion] + Colon_citr_L [cytosol] ⇌ Colon_h [mitochondrion] + Colon_orn [cytosol] + Colon_citr_L [mitochondrion] | several | - | SLC25A15 or SLC25A2 | -
Colon_CITRtm | Colon_citr_L [mitochondrion] ⇌ Colon_citr_L [cytosol] | several | - | SLC25A2 or SLC25A15 | -
Colon_r0817[bpC] | Colon_citr_L [cytosol] ⇌ Colon_citr_L [bpC] | several | - | SLC7A2 | -
Colon_EX_citr_L[bpC]_[bp] | Colon_citr_L [bpC] → citr_L [bp] | several | - | - | -
Liver_EX_citr_L[bpL]_[bp] | citr_L [bp] → Liver_citr_L [bpL] | several | - | - | -
Liver_r0817[bpL] | Liver_citr_L [cytosol] ⇌ Liver_citr_L [bpL] | several | - | SLC7A2 | -
Colon_r0946 | Colon_citr_L [cytosol] + Colon_orn [extracellular space] ⇌ Colon_orn [cytosol] + Colon_citr_L [extracellular space] | several | - | SLC7A9 | -
Colon_r0817 | Colon_citr_L [extracellular space] ⇌ Colon_citr_L [cytosol] | several | - | SLC7A2 | -
Colon_r1921 | Colon_na1 [extracellular space] + Colon_ala_L [extracellular space] + Colon_citr_L [cytosol] → Colon_na1 [cytosol] + Colon_ala_L [cytosol] + Colon_citr_L [extracellular space] | several | - | SLC7A6 | -
Colon_CREATt4_2_r | 2 Colon_na1 [extracellular space] + Colon_creat [extracellular space] ⇌ 2 Colon_na1 [cytosol] + Colon_creat [cytosol] | several | - | SLC6A8 or SLC6A10P | -
Colon_CREATtmdiffir | Colon_creat [cytosol] → Colon_creat [mitochondrion] | several | - | - | -
Colon_r0942 | Colon_creat [cytosol] ⇌ Colon_creat [extracellular space] | several | - | SLC6A8 | -
Colon_CREATt4_2_r[luC] | 2 Colon_na1 [luC] + Colon_creat [luC] ⇌ 2 Colon_na1 [cytosol] + Colon_creat [cytosol] | several | - | SLC6A8 or SLC6A10P | -
Colon_r0942[luC] | Colon_creat [cytosol] ⇌ Colon_creat [luC] | several | - | SLC6A8 | -
Colon_FATP1t | Colon_na1 [cytosol] + Colon_hdca [cytosol] ⇌ Colon_na1 [extracellular space] + Colon_hdca [extracellular space] | several | - | SLC27A1 or SLC27A4 or SLC27A1 or SLC27A3 | -
Colon_PALFATPtc | Colon_atp [cytosol] + Colon_coa [cytosol] + Colon_hdca [extracellular space] → Colon_amp [cytosol] + Colon_ppi [cytosol] + Colon_pmtcoa [cytosol] | several | - | SLC27A4 | -
Colon_ATP2ter | Colon_atp [cytosol] + Colon_amp [endoplasmic reticulum] ⇌ Colon_amp [cytosol] + Colon_atp [endoplasmic reticulum] | several | - | - | -
Colon_r0812 | Colon_atp [cytosol] + Colon_amp [compartment x] ⇌ Colon_amp [cytosol] + Colon_atp [compartment x] | several | - | SLC25A17 | -
Colon_HMR_7711 | Colon_amp [cytosol] ⇌ Colon_amp [compartment l] | several | - | - | -
Colon_ATP1ter | Colon_atp [cytosol] + Colon_adp [endoplasmic reticulum] ⇌ Colon_adp [cytosol] + Colon_atp [endoplasmic reticulum] | several | - | - | -
Colon_ATPtm | Colon_adp [cytosol] + Colon_atp [mitochondrion] → Colon_atp [cytosol] + Colon_adp [mitochondrion] | several | - | SLC25A4 or SLC25A6 or SLC25A5 | -
Colon_DNDPt12m | Colon_adp [mitochondrion] + Colon_dadp [cytosol] → Colon_adp [cytosol] + Colon_dadp [mitochondrion] | several | - | SLC25A19 | -
Colon_DNDPt16m | Colon_dadp [mitochondrion] + Colon_dudp [cytosol] → Colon_dadp [cytosol] + Colon_dudp [mitochondrion] | several | - | SLC25A19 | -
Colon_DNDPt10m | Colon_dadp [cytosol] + Colon_dcdp [mitochondrion] → Colon_dcdp [cytosol] + Colon_dadp [mitochondrion] | several | - | SLC25A19 | -
Colon_DNDPt24m | Colon_dadp [mitochondrion] + Colon_dtdp [cytosol] → Colon_dadp [cytosol] + Colon_dtdp [mitochondrion] | several | - | SLC25A19 | -
Colon_DNDPt11m | Colon_dadp [cytosol] + Colon_dgdp [mitochondrion] → Colon_dgdp [cytosol] + Colon_dadp [mitochondrion] | several | - | SLC25A19 | -
Colon_DNDPt40m | Colon_dadp [mitochondrion] + Colon_dutp [cytosol] → Colon_dadp [cytosol] + Colon_dutp [mitochondrion] | several | - | SLC25A19 | -
Colon_DNDPt13m | Colon_atp [mitochondrion] + Colon_dadp [cytosol] → Colon_atp [cytosol] + Colon_dadp [mitochondrion] | several | - | SLC25A19 | -

Subsystem: Transport